# Biosynthesis of nucleotide sugars - Cricetulus griseus (Chinese hamster)
KEGG pathway cge01250
Organism: Cricetulus griseus (Chinese hamster) (Eukaryotes > Animals > Mammals > Rodents)
Derived from the reference map by orthology, which does not show that the pathway is active here.
Class: Pathway map

## CMP-Neu5Ac/Neu5Gc biosynthesis, animals, UDP-GlcNAc => CMP-Neu5Ac => CMP-Neu5Gc (module M00955, complete in this genome)
1) UDP-N-acetyl-alpha-D-glucosamine => N-Acetyl-D-mannosamine. UDP-N-acetyl-alpha-D-glucosamine + H2O <=> N-Acetyl-D-mannosamine + UDP (R00414, EC 3.2.1.183). Catalysed by bifunctional UDP-N-acetylglucosamine 2-epimerase / N-acetylmannosamine kinase: Gne (100689450).
2) N-Acetyl-D-mannosamine => N-Acetyl-D-mannosamine 6-phosphate. ATP + N-Acetyl-D-mannosamine <=> ADP + N-Acetyl-D-mannosamine 6-phosphate (R02705, EC 2.7.1.60). Catalysed by bifunctional UDP-N-acetylglucosamine 2-epimerase / N-acetylmannosamine kinase: Gne.
3) N-Acetyl-D-mannosamine 6-phosphate => N-Acetylneuraminate 9-phosphate. N-Acetylneuraminate 9-phosphate + Orthophosphate <=> N-Acetyl-D-mannosamine 6-phosphate + Phosphoenolpyruvate + H2O (R04435, EC 2.5.1.56, 2.5.1.57). Catalysed by sialic acid synthase: Nans (100767837).
4) N-Acetylneuraminate 9-phosphate => N-Acetylneuraminate. N-Acetylneuraminate 9-phosphate + H2O <=> N-Acetylneuraminate + Orthophosphate (R01805, EC 3.1.3.29). Catalysed by N-acylneuraminate-9-phosphatase: Nanp (100764540).
5) N-Acetylneuraminate <=> CMP-N-acetylneuraminate. CTP + N-Acetylneuraminate <=> Diphosphate + CMP-N-acetylneuraminate (R01117, EC 2.7.7.43). Catalysed by N-acylneuraminate/3-deoxy-D-glycero-D-galacto-nononate cytidylyltransferase: Cmas (100773134).
6) CMP-N-acetylneuraminate <=> CMP-N-glycoloylneuraminate. CMP-N-acetylneuraminate + 2 Ferrocytochrome b5 + Oxygen + 2 H+ <=> CMP-N-glycoloylneuraminate + 2 Ferricytochrome b5 + H2O (R01115, EC 1.14.18.2). Catalysed by CMP-N-acetylneuraminate monooxygenase: Cmah (100689391).

## UDP-GlcNAc biosynthesis, eukaryotes, Fru-6P => UDP-GlcNAc (module M00892, complete in this genome)
1) D-Fructose 6-phosphate => D-Glucosamine 6-phosphate. L-Glutamine + D-Fructose 6-phosphate <=> L-Glutamate + D-Glucosamine 6-phosphate (R00768, EC 2.6.1.16). Catalysed by glutamine---fructose-6-phosphate transaminase (isomerizing): Gfpt2 (100767191), 103159270, 113839031.
2) D-Glucosamine 6-phosphate => N-Acetyl-D-glucosamine 6-phosphate. Acetyl-CoA + D-Glucosamine 6-phosphate <=> CoA + N-Acetyl-D-glucosamine 6-phosphate (R02058, EC 2.3.1.4). Catalysed by glucosamine-phosphate N-acetyltransferase: Gnpnat1 (100761974).
3) N-Acetyl-D-glucosamine 6-phosphate <=> N-Acetyl-alpha-D-glucosamine 1-phosphate (R08193, EC 5.4.2.3). Catalysed by phosphoacetylglucosamine mutase: Pgm3 (100762575).
4) N-Acetyl-alpha-D-glucosamine 1-phosphate => UDP-N-acetyl-alpha-D-glucosamine. UTP + N-Acetyl-alpha-D-glucosamine 1-phosphate <=> Diphosphate + UDP-N-acetyl-alpha-D-glucosamine (R00416, EC 2.7.7.23). Catalysed by UDP-N-acetylglucosamine/UDP-N-acetylgalactosamine diphosphorylase: Uap1 (100768154), Uap1l1 (100771350).

## UDP-Glc biosynthesis, Glc => UDP-Glc (module M00549, complete in this genome)
1) alpha-D-Glucose => alpha-D-Glucose 6-phosphate. ATP + alpha-D-Glucose <=> ADP + alpha-D-Glucose 6-phosphate (R01786, EC 2.7.1.1, 2.7.1.2). Catalysed by hexokinase: Hk1 (100765413), Hkdc1 (100765703), Hk3 (100765901), Hk2 (100772205); glucokinase: Gck (100763110).
2) alpha-D-Glucose 6-phosphate => D-Glucose 1-phosphate. D-Glucose 1-phosphate <=> alpha-D-Glucose 6-phosphate (R00959, EC 5.4.2.2). Catalysed by phosphoglucomutase: Pgm1 (100753184); phosphoglucomutase / phosphopentomutase: Pgm2 (100761029).
3) D-Glucose 1-phosphate => UDP-glucose. UTP + D-Glucose 1-phosphate <=> Diphosphate + UDP-glucose (R00289, EC 2.7.7.9). Catalysed by UTP--glucose-1-phosphate uridylyltransferase: Ugp2 (100689325).

## GDP-Man biosynthesis, Man => GDP-Man (module M01015, complete in this genome)
1) D-Mannose => D-Mannose 6-phosphate. ATP + D-Mannose <=> ADP + D-Mannose 6-phosphate (R01326, EC 2.7.1.1). Catalysed by hexokinase: Hk1, Hkdc1, Hk3, Hk2.
2) D-Mannose 6-phosphate <=> D-Mannose 1-phosphate (R01818, EC 5.4.2.8). Catalysed by phosphomannomutase: Pmm2 (100765196), Pmm1 (100771643).
3) D-Mannose 1-phosphate => GDP-mannose. GTP + D-Mannose 1-phosphate <=> Diphosphate + GDP-mannose (R00885, EC 2.7.7.13). Catalysed by mannose-1-phosphate guanylyltransferase: Gmppb (100760573), Gmppa (100765276).

## UDP-Gal biosynthesis, Gal => UDP-Gal (module M00554, complete in this genome)
1) alpha-D-Galactose => alpha-D-Galactose 1-phosphate. ATP + alpha-D-Galactose <=> ADP + alpha-D-Galactose 1-phosphate (R01092, EC 2.7.1.6). Catalysed by galactokinase: Galk1 (100757135).
2) alpha-D-Galactose 1-phosphate => UDP-alpha-D-galactose. UDP-glucose + alpha-D-Galactose 1-phosphate <=> D-Glucose 1-phosphate + UDP-alpha-D-galactose (R00955, EC 2.7.7.12). Catalysed by UDPglucose--hexose-1-phosphate uridylyltransferase: Galt (100752522).

## GDP-L-Fuc biosynthesis, GDP-Man => GDP-L-Fuc (module M01016, complete in this genome)
1) GDP-mannose => GDP-4-dehydro-6-deoxy-D-mannose. GDP-mannose <=> GDP-4-dehydro-6-deoxy-D-mannose + H2O (R00888, EC 4.2.1.47). Catalysed by GDPmannose 4,6-dehydratase: Gmds (100689436).
2) GDP-4-dehydro-6-deoxy-D-mannose => GDP-L-fucose. GDP-L-fucose + NADP+ <=> GDP-4-dehydro-6-deoxy-D-mannose + NADPH + H+ (R05692, EC 1.1.1.271). Catalysed by GDP-L-fucose synthase: Gfus (100689348).

## GDP-L-Fuc biosynthesis, L-Fuc => GDP-L-Fuc (module M01001, complete in this genome)
1) L-Fucose => L-Fucose 1-phosphate. ATP + L-Fucose <=> ADP + L-Fucose 1-phosphate (R03161, EC 2.7.1.52). Catalysed by fucokinase: Fcsk (100752219).
2) L-Fucose 1-phosphate => GDP-L-fucose. GTP + L-Fucose 1-phosphate <=> Diphosphate + GDP-L-fucose (R01951, EC 2.7.7.30). Catalysed by fucose-1-phosphate guanylyltransferase: Fpgt (100769105).

## UDP-Xyl/L-Ara biosynthesis, UDP-Glc => UDP-Xyl => UDP-L-Ala (module M00997, partly present)
1) UDP-glucose => UDP-glucuronate. UDP-glucose + H2O + 2 NAD+ <=> UDP-glucuronate + 2 NADH + 2 H+ (R00286, EC 1.1.1.22). Catalysed by UDPglucose 6-dehydrogenase: 100767827, 100770435.
2) UDP-glucuronate => UDP-D-xylose. UDP-glucuronate <=> UDP-D-xylose + CO2 (R01384, EC 4.1.1.35). Catalysed by UDP-glucuronate decarboxylase: Uxs1 (100763471).
3) UDP-D-xylose <=> UDP-L-arabinose. Reaction R01473. No gene is listed for this step.

## Further reactions
* dTDP-glucose => dTDP-4-oxo-6-deoxy-D-glucose. dTDP-glucose <=> dTDP-4-oxo-6-deoxy-D-glucose + H2O (R06513, EC 4.2.1.46). Catalysed by dTDP-glucose 4,6-dehydratase: Tgds (100767620).
* D-Fructose 6-phosphate <=> D-Mannose 6-phosphate. D-Mannose 6-phosphate <=> D-Fructose 6-phosphate (R00772, EC 5.3.1.8). Catalysed by mannose-6-phosphate isomerase: Mpi (100764596).
* N-Acetyl-alpha-D-galactosamine 1-phosphate => UDP-N-acetyl-D-galactosamine. UTP + N-Acetyl-alpha-D-galactosamine 1-phosphate <=> Diphosphate + UDP-N-acetyl-D-galactosamine (R10183, EC 2.7.7.83). Catalysed by UDP-N-acetylglucosamine/UDP-N-acetylgalactosamine diphosphorylase: Uap1, Uap1l1.
* D-Mannose 6-phosphate => 3-Deoxy-D-glycero-D-galacto-non-2-ulopyranosonate 9-phosphate. Phosphoenolpyruvate + D-Mannose 6-phosphate + H2O <=> 3-Deoxy-D-glycero-D-galacto-non-2-ulopyranosonate 9-phosphate + Orthophosphate (R11439, EC 2.5.1.132). Catalysed by sialic acid synthase: Nans.
* 3-Deoxy-D-glycero-D-galacto-non-2-ulopyranosonate => CMP-3-deoxy-D-glycero-D-galacto-non-2-ulopyranosonate. CTP + 3-Deoxy-D-glycero-D-galacto-non-2-ulopyranosonate <=> Diphosphate + CMP-3-deoxy-D-glycero-D-galacto-non-2-ulopyranosonate (R11441, EC 2.7.7.92). Catalysed by N-acylneuraminate/3-deoxy-D-glycero-D-galacto-nononate cytidylyltransferase: Cmas.
* myo-Inositol => D-Glucuronate. myo-Inositol + Oxygen <=> D-Glucuronate + H2O (R01184, EC 1.13.99.1). Catalysed by inositol oxygenase: Miox (100756277).
* N-Acetyl-D-glucosamine => N-Acetyl-D-glucosamine 6-phosphate. ATP + N-Acetyl-D-glucosamine <=> ADP + N-Acetyl-D-glucosamine 6-phosphate (R01201, EC 2.7.1.59). Catalysed by N-acetylglucosamine kinase: Nagk (100758117).
* UDP-glucose <=> UDP-alpha-D-galactose (R00291, EC 5.1.3.2). Catalysed by UDP-glucose 4-epimerase: Gale (113830648).
* alpha-D-Glucose 6-phosphate <=> D-Fructose 6-phosphate (R13199, EC 5.3.1.9). Catalysed by glucose-6-phosphate isomerase: Gpi (100689468).
* D-Fructose => D-Fructose 6-phosphate. ATP + D-Fructose <=> ADP + D-Fructose 6-phosphate (R00760, EC 2.7.1.1). Catalysed by hexokinase: Hk1, Hkdc1, Hk3, Hk2.
* D-Glucosamine => D-Glucosamine 6-phosphate. ATP + D-Glucosamine <=> ADP + D-Glucosamine 6-phosphate (R01961, EC 2.7.1.1). Catalysed by hexokinase: Hk1, Hkdc1, Hk3, Hk2.
* N-Acetyl-D-galactosamine => N-Acetyl-alpha-D-galactosamine 1-phosphate. N-Acetyl-D-galactosamine + ATP <=> N-Acetyl-alpha-D-galactosamine 1-phosphate + ADP (R08967, EC 2.7.1.157). Catalysed by N-acetylgalactosamine kinase: Galk2 (100752083).

## Modules complete in this genome
* UDP-Glc biosynthesis, Glc => UDP-Glc (M00549)
* UDP-Gal biosynthesis, Gal => UDP-Gal (M00554)
* UDP-GlcNAc biosynthesis, eukaryotes, Fru-6P => UDP-GlcNAc (M00892)
* CMP-Neu5Ac/Neu5Gc biosynthesis, animals, UDP-GlcNAc => CMP-Neu5Ac => CMP-Neu5Gc (M00955)
* GDP-L-Fuc biosynthesis, GDP-Man => GDP-L-Fuc (M01016)
* UDP-GlcNAc biosynthesis, GlcNAc => UDP-GlcNAc (M01003)
* GDP-Man biosynthesis, Man => GDP-Man (M01015)
* GDP-L-Fuc biosynthesis, L-Fuc => GDP-L-Fuc (M01001)
* GDP-Man biosynthesis, Fru-6P => GDP-Man (M01000)
